Folate biosynthesis - Bacillus sp. BD59S
KEGG pathway babd00790
Organism: Bacillus sp. BD59S (Prokaryotes > Bacteria > Bacilli > Bacillus)
Genes are placed on KEGG's reference pathway by orthology. The organism may not use every step.
Only part of this genome's gene assignments is listed here.
Class: Metabolism > Metabolism of cofactors and vitamins

[PreQ1 biosynthesis, GTP => 7-Aminomethyl-7-deazaguanine (module M00988, complete in this genome)]
1. GTP => Formamidopyrimidine nucleoside triphosphate. GTP + H2O <=> Formamidopyrimidine nucleoside triphosphate (R00428, EC 3.5.4.16). Catalysed by GTP cyclohydrolase IA: folE (EKQ63_09205).
2. Formamidopyrimidine nucleoside triphosphate => 2,5-Diaminopyrimidine nucleoside triphosphate. Formamidopyrimidine nucleoside triphosphate + H2O <=> 2,5-Diaminopyrimidine nucleoside triphosphate + Formate (R05046, EC 3.5.4.16). Catalysed by GTP cyclohydrolase IA: folE.
3. 2,5-Diaminopyrimidine nucleoside triphosphate <=> 2,5-Diamino-6-(5'-triphosphoryl-3',4'-trihydroxy-2'-oxopentyl)-amino-4-oxopyrimidine (R05048, EC 3.5.4.16). Catalysed by GTP cyclohydrolase IA: folE.
4. 2,5-Diamino-6-(5'-triphosphoryl-3',4'-trihydroxy-2'-oxopentyl)-amino-4-oxopyrimidine => 7,8-Dihydroneopterin 3'-triphosphate. 7,8-Dihydroneopterin 3'-triphosphate + H2O <=> 2,5-Diamino-6-(5'-triphosphoryl-3',4'-trihydroxy-2'-oxopentyl)-amino-4-oxopyrimidine (R04639, EC 3.5.4.16). Catalysed by GTP cyclohydrolase IA: folE.
5. 7,8-Dihydroneopterin 3'-triphosphate => 6-Carboxy-5,6,7,8-tetrahydropterin. 7,8-Dihydroneopterin 3'-triphosphate + H2O <=> 6-Carboxy-5,6,7,8-tetrahydropterin + Acetaldehyde + Triphosphate (R09959, EC 4.1.2.50). Catalysed by 6-pyruvoyltetrahydropterin/6-carboxytetrahydropterin synthase: queD (EKQ63_08390).
6. 6-Carboxy-5,6,7,8-tetrahydropterin => 7-Carboxy-7-carbaguanine. 6-Carboxy-5,6,7,8-tetrahydropterin <=> 7-Carboxy-7-carbaguanine + Ammonia (R10002, EC 4.3.99.3). Catalysed by 7-carboxy-7-deazaguanine synthase: queE (EKQ63_08395).
7. 7-Carboxy-7-carbaguanine => 7-Cyano-7-carbaguanine. 2 ATP + Ammonia + 7-Carboxy-7-carbaguanine <=> 2 AMP + 2 Diphosphate + 7-Cyano-7-carbaguanine (R09978, EC 6.3.4.20). Catalysed by 7-cyano-7-deazaguanine synthase: queC (EKQ63_08385).
8. 7-Cyano-7-carbaguanine => 7-Aminomethyl-7-carbaguanine. 7-Aminomethyl-7-carbaguanine + 2 NADP+ <=> 7-Cyano-7-carbaguanine + 2 NADPH + 2 H+ (R07605, EC 1.7.1.13). Catalysed by 7-cyano-7-deazaguanine reductase: queF (EKQ63_08400).

[Further reactions]
* 7,8-Dihydroneopterin => 6-(Hydroxymethyl)-7,8-dihydropterin. 7,8-Dihydroneopterin <=> Glycolaldehyde + 6-(Hydroxymethyl)-7,8-dihydropterin (R03504, EC 4.1.2.25). Catalysed by 7,8-dihydroneopterin aldolase/epimerase/oxygenase: folB (EKQ63_02185).
* 6-(Hydroxymethyl)-7,8-dihydropterin => 6-Hydroxymethyl-7,8-dihydropterin diphosphate. ATP + 6-(Hydroxymethyl)-7,8-dihydropterin <=> AMP + 6-Hydroxymethyl-7,8-dihydropterin diphosphate (R03503, EC 2.7.6.3). Catalysed by 2-amino-4-hydroxy-6-hydroxymethyldihydropteridine diphosphokinase: folK (EKQ63_02190).
* 6-(Hydroxymethyl)-7,8-dihydropterin => Dihydropteroate. 6-(Hydroxymethyl)-7,8-dihydropterin + 4-Aminobenzoate <=> Dihydropteroate + H2O (R03066, EC 2.5.1.15). Catalysed by dihydropteroate synthase: folP (EKQ63_02180).
* 6-Hydroxymethyl-7,8-dihydropterin diphosphate => Dihydropteroate. 6-Hydroxymethyl-7,8-dihydropterin diphosphate + 4-Aminobenzoate <=> Diphosphate + Dihydropteroate (R03067, EC 2.5.1.15). Catalysed by dihydropteroate synthase: folP.
* 7,8-Dihydroneopterin 3'-triphosphate => 6-Pyruvoyltetrahydropterin. 7,8-Dihydroneopterin 3'-triphosphate <=> 6-Pyruvoyltetrahydropterin + Triphosphate (R04286, EC 4.2.3.12). Catalysed by 6-pyruvoyltetrahydropterin/6-carboxytetrahydropterin synthase: queD.
* 7,8-Dihydroneopterin => 7,8-Dihydroxanthopterin. 7,8-Dihydroneopterin + Oxygen <=> 7,8-Dihydroxanthopterin + Formate + Glycolaldehyde (R11037, EC 1.13.11.81). Catalysed by 7,8-dihydroneopterin aldolase/epimerase/oxygenase: folB.
* 7,8-Dihydroneopterin <=> 7,8-Dihydromonapterin (R11073, EC 5.1.99.8). Catalysed by 7,8-dihydroneopterin aldolase/epimerase/oxygenase: folB.
* 4-Amino-4-deoxychorismate => 4-Aminobenzoate. 4-Amino-4-deoxychorismate <=> 4-Aminobenzoate + Pyruvate (R05553, EC 4.1.3.38). Catalysed by 4-amino-4-deoxychorismate lyase: pabC (EKQ63_02175).
* Chorismate => 4-Amino-4-deoxychorismate. Chorismate + 2 L-Glutamine + H2O <=> 4-Amino-4-deoxychorismate + 2 L-Glutamate + Ammonia (R12939, EC 2.6.1.123). Catalysed by 4-amino-4-deoxychorismate synthase (2-amino-4-deoxychorismate-forming) component II: pabA (EKQ63_02170); 4-amino-4-deoxychorismate synthase (2-amino-4-deoxychorismate-forming) component I: pabB (EKQ63_02165).

[Modules complete in this genome]
* PreQ1 biosynthesis, GTP => 7-Aminomethyl-7-deazaguanine (M00988)
